Estrogen metabolism in an organism or community that the file does not name
Subsystem of workspaceFinalTests12thSep (franciscozorrilla/Chalmers-iGEM2018), a genome-scale metabolic model of an organism or community that the file does not name. It holds 31 reactions.

1. Unspecific Monooxygenase, EC 1.14.14.1
   2 H+ + O2 + testosterone → 19-hydroxytestosterone + H2O  (system)

2. HMR_2030, EC 1.14.14.1
   19-hydroxytestosterone + 2 H+ + O2 → 19-oxo-testosterone + 2 H2O  (system)

3. HMR_2031, EC 1.14.14.1
   19-oxo-testosterone + 2 H+ + O2 → estradiol-17beta + formate + H2O  (system)

4. HMR_2042, EC 1.14.14.1
   estradiol-17beta + H+ + NADPH + O2 → 2-hydroxyestradiol-17beta + H2O + NADP+  (system)

5. HMR_2044, EC 2.1.1.6
   2-hydroxy-3-methoxy-17beta-estradiol + SAH ⇌ 2-hydroxyestradiol-17beta + SAM  (system)

6. HMR_2045, EC 2.1.1.6
   2-hydroxyestradiol-17beta + SAM ⇌ 2-methoxyestradiol-17beta + SAH  (system)

7. HMR_2099, EC 1.11.1.7, 1.11.1.8, 1.11.2.2
   17beta-estradiol-2,3-semiquinone + 2 H+ + H2O ⇌ 2-hydroxyestradiol-17beta + H2O2  (system)

8. HMR_2046, EC 1.14.13.67
   estradiol-17beta + H+ + NADPH + O2 → 4-hydroxy-17beta-estradiol + H2O + NADP+  (system)

9. HMR_2048, EC 2.1.1.6
   4-hydroxy-17beta-estradiol + SAM ⇌ 4-methoxy-17beta-estradiol + SAH  (system)

10. Peroxidase, EC 1.11.1.7, 1.11.1.8, 1.11.2.2
   17beta-estradiol-3,4-semiquinone + 2 H2O ⇌ 4-hydroxy-17beta-estradiol + H2O2  (system)

11. HMR_2032, EC 1.14.14.1
   4-androstene-3,17-dione + 2 H+ + O2 → 19-hydroxyandrostenedione + H2O  (system)

12. HMR_2033, EC 1.14.14.1
   19-hydroxyandrostenedione + 2 H+ + O2 → 19-oxoandrostenedione + 2 H2O  (system)

13. HMR_2034, EC 1.14.14.1
   19-oxoandrostenedione + 2 H+ + O2 → estrone + formate + H2O  (system)

14. HMR_2049, EC 1.14.13.67
   estrone + H+ + NADPH + O2 → 4-hydroxyestrone + H2O + NADP+  (system)

15. HMR_2052, EC 2.1.1.6
   4-hydroxyestrone + SAM ⇌ 4-methoxyestrone + SAH  (system)

16. HMR_2076, EC 1.11.1.7, 1.11.1.8, 1.11.2.2
   4-hydroxyestrone + H2O2 ⇌ estrone-3,4-semiquinone + 2 H+ + H2O  (system)

17. HMR_2079
   estrone-3,4-semiquinone + O2 → estrone-3,4-quinone + O2-  (system)

18. HMR_2083, EC 2.5.1.18
   estrone-3,4-quinone + GSH → 4-hydroxyestrone-2-S-glutathione  (system)

19. HMR_2053, EC 1.14.14.1
   estrone + H+ + NADPH + O2 → 16alpha-hydroxyestrone + H2O + NADP+  (system)

20. HMR_2055, EC 1.14.13.67
   estrone + H+ + NADPH + O2 → 2-hydroxyestrone + H2O + NADP+  (system)

21. HMR_2058, EC 2.1.1.6
   2-hydroxyestrone + SAM ⇌ 2-methoxyestrone + SAH  (system)

22. HMR_2060, EC 2.1.1.6
   2-hydroxy-3-methoxyestrone + SAH ⇌ 2-hydroxyestrone + SAM  (system)

23. HMR_2061, EC 1.11.1.7, 1.11.1.8, 1.11.2.2
   2-hydroxyestrone + H2O2 ⇌ estrone-2,3-semiquinone + 2 H+ + H2O  (system)

24. HMR_2064
   estrone-2,3-semiquinone + O2 → estrone-2,3-quinone + O2-  (system)

25. HMR_2068, EC 2.5.1.18
   estrone-2,3-quinone + GSH → 2-hydroxyestrone-1-S-glutathione  (system)

26. HMR_2072, EC 2.5.1.18
   estrone-2,3-quinone + GSH → 2-hydroxyestrone-4-S-glutathione  (system)

27. HMR_2091
   17beta-estradiol-3,4-semiquinone + O2 → 17beta-estradiol-3,4-quinone + O2-  (system)

28. HMR_2095, EC 2.5.1.18
   17beta-estradiol-3,4-quinone + GSH → 4-hydroxy-17beta-estradiol-2-S-glutathione  (system)

29. HMR_2102
   17beta-estradiol-2,3-semiquinone + O2 → 17beta-estradiol-2,3-quinone + O2-  (system)

30. HMR_2106, EC 2.5.1.18
   17beta-estradiol-2,3-quinone + GSH → 2-hydroxy-17beta-estradiol-4-S-glutathione  (system)

31. HMR_2110, EC 2.5.1.18
   17beta-estradiol-2,3-quinone + GSH → 2-hydroxy-17beta-estradiol-1-S-glutathione  (system)